Biosynthesis of nucleotide sugars - Yersinia pestis Nepal516 (biovar Antiqua)
KEGG pathway ypn01250
Organism: Yersinia pestis Nepal516 (biovar Antiqua) (Prokaryotes > Bacteria > Enterobacteria > Yersinia)
Derived from the reference map by orthology, which does not show that the pathway is active here.
Class: Pathway map

UDP-MurNAc biosynthesis, Fru-6P => UDP-MurNAc (module M00995, complete in this genome):
1) D-Fructose 6-phosphate => D-Glucosamine 6-phosphate. L-Glutamine + D-Fructose 6-phosphate <=> L-Glutamate + D-Glucosamine 6-phosphate (R00768, EC 2.6.1.16). Catalysed by glutamine---fructose-6-phosphate transaminase (isomerizing): YPN_3975.
2) D-Glucosamine 6-phosphate => alpha-D-Glucosamine 1-phosphate. alpha-D-Glucosamine 1-phosphate <=> D-Glucosamine 6-phosphate (R02060, EC 5.4.2.10). Catalysed by phosphoglucosamine mutase: YPN_3244.
3) alpha-D-Glucosamine 1-phosphate => N-Acetyl-alpha-D-glucosamine 1-phosphate. Acetyl-CoA + alpha-D-Glucosamine 1-phosphate <=> CoA + N-Acetyl-alpha-D-glucosamine 1-phosphate (R05332, EC 2.3.1.157). Catalysed by bifunctional UDP-N-acetylglucosamine pyrophosphorylase / glucosamine-1-phosphate N-acetyltransferase: YPN_3976.
4) N-Acetyl-alpha-D-glucosamine 1-phosphate => UDP-N-acetyl-alpha-D-glucosamine. UTP + N-Acetyl-alpha-D-glucosamine 1-phosphate <=> Diphosphate + UDP-N-acetyl-alpha-D-glucosamine (R00416, EC 2.7.7.23). Catalysed by bifunctional UDP-N-acetylglucosamine pyrophosphorylase / glucosamine-1-phosphate N-acetyltransferase: YPN_3976.
5) UDP-N-acetyl-alpha-D-glucosamine => UDP-N-acetyl-3-(1-carboxyvinyl)-D-glucosamine. Phosphoenolpyruvate + UDP-N-acetyl-alpha-D-glucosamine <=> UDP-N-acetyl-3-(1-carboxyvinyl)-D-glucosamine + Orthophosphate (R00660, EC 2.5.1.7). Catalysed by UDP-N-acetylglucosamine 1-carboxyvinyltransferase: YPN_3451.
6) UDP-N-acetyl-3-(1-carboxyvinyl)-D-glucosamine => UDP-N-acetylmuramate. UDP-N-acetylmuramate + NAD+ <=> UDP-N-acetyl-3-(1-carboxyvinyl)-D-glucosamine + NADH + H+ (R03191, EC 1.3.1.98). Catalysed by UDP-N-acetylmuramate dehydrogenase: YPN_0205. Alternatively: UDP-N-acetylmuramate + NADP+ <=> UDP-N-acetyl-3-(1-carboxyvinyl)-D-glucosamine + NADPH + H+ (R03192, EC 1.3.1.98). Catalysed by UDP-N-acetylmuramate dehydrogenase: YPN_0205.

ADP-LDmanHep biosynthesis, sedoheptulose-7P => ADP-LDmanHep (module M00064, complete in this genome):
1) Sedoheptulose 7-phosphate <=> D-glycero-beta-D-manno-Heptose 7-phosphate (R05645, EC 5.3.1.28). Catalysed by D-sedoheptulose 7-phosphate isomerase: YPN_0851.
2) D-glycero-beta-D-manno-Heptose 7-phosphate => D-glycero-beta-D-manno-Heptose 1,7-bisphosphate. ATP + D-glycero-beta-D-manno-Heptose 7-phosphate <=> ADP + D-glycero-beta-D-manno-Heptose 1,7-bisphosphate (R05646, EC 2.7.1.167). Catalysed by D-beta-D-heptose 7-phosphate kinase / D-beta-D-heptose 1-phosphate adenosyltransferase: YPN_0514.
3) D-glycero-beta-D-manno-Heptose 1,7-bisphosphate => D-glycero-beta-D-manno-Heptose 1-phosphate. D-glycero-beta-D-manno-Heptose 1,7-bisphosphate + H2O <=> D-glycero-beta-D-manno-Heptose 1-phosphate + Orthophosphate (R05647, EC 3.1.3.82). Catalysed by D-glycero-D-manno-heptose 1,7-bisphosphate phosphatase: YPN_2925.
4) D-glycero-beta-D-manno-Heptose 1-phosphate => ADP-D-glycero-beta-D-manno-heptose. ATP + D-glycero-beta-D-manno-Heptose 1-phosphate <=> Diphosphate + ADP-D-glycero-beta-D-manno-heptose (R05644, EC 2.7.7.70). Catalysed by D-beta-D-heptose 7-phosphate kinase / D-beta-D-heptose 1-phosphate adenosyltransferase: YPN_0514.
5) ADP-D-glycero-beta-D-manno-heptose <=> ADP-L-glycero-beta-D-manno-heptose (R05176, EC 5.1.3.20). Catalysed by ADP-L-glycero-D-manno-heptose 6-epimerase: YPN_3792.

CMP-KDO biosynthesis, ribulose-5P => CMP-KDO (module M00063, complete in this genome):
1) D-Ribulose 5-phosphate => D-Arabinose 5-phosphate. D-Arabinose 5-phosphate <=> D-Ribulose 5-phosphate (R01530, EC 5.3.1.13). Catalysed by arabinose-5-phosphate isomerase: YPN_3459.
2) D-Arabinose 5-phosphate => 3-Deoxy-D-manno-octulosonate 8-phosphate. 3-Deoxy-D-manno-octulosonate 8-phosphate + Orthophosphate <=> Phosphoenolpyruvate + D-Arabinose 5-phosphate + H2O (R03254, EC 2.5.1.55). Catalysed by 2-dehydro-3-deoxyphosphooctonate aldolase (KDO 8-P synthase): YPN_1503.
3) 3-Deoxy-D-manno-octulosonate 8-phosphate => 3-Deoxy-D-manno-octulosonate. 3-Deoxy-D-manno-octulosonate 8-phosphate + H2O <=> 3-Deoxy-D-manno-octulosonate + Orthophosphate (R03350, EC 3.1.3.45). Catalysed by 3-deoxy-D-manno-octulosonate 8-phosphate phosphatase (KDO 8-P phosphatase): YPN_3460.
4) 3-Deoxy-D-manno-octulosonate => CMP-3-deoxy-D-manno-octulosonate. CTP + 3-Deoxy-D-manno-octulosonate <=> Diphosphate + CMP-3-deoxy-D-manno-octulosonate (R03351, EC 2.7.7.38). Catalysed by 3-deoxy-manno-octulosonate cytidylyltransferase (CMP-KDO synthetase): YPN_2577.

Und-P-alpha-L-Ara4N biosynthesis, UDP-Glc => UDP-L-Ara4FN => Und-P-alpha-L-Ara4N (module M00761, complete in this genome):
1) UDP-glucose => UDP-glucuronate. UDP-glucose + H2O + 2 NAD+ <=> UDP-glucuronate + 2 NADH + 2 H+ (R00286, EC 1.1.1.22). Catalysed by UDPglucose 6-dehydrogenase: YPN_1641.
2) UDP-glucuronate => UDP-L-Ara4O. UDP-glucuronate + NAD+ <=> UDP-L-Ara4O + CO2 + NADH + H+ (R07658, EC 1.1.1.305). Catalysed by UDP-4-amino-4-deoxy-L-arabinose formyltransferase / UDP-glucuronic acid dehydrogenase (UDP-4-keto-hexauronic acid decarboxylating): YPN_1874.
3) UDP-L-Ara4O => UDP-L-Ara4N. UDP-L-Ara4O + L-Glutamate <=> UDP-L-Ara4N + 2-Oxoglutarate (R07659, EC 2.6.1.87). Catalysed by UDP-4-amino-4-deoxy-L-arabinose-oxoglutarate aminotransferase: YPN_1876.
4) UDP-L-Ara4N => UDP-L-Ara4FN. 10-Formyltetrahydrofolate + UDP-L-Ara4N <=> Tetrahydrofolate + UDP-L-Ara4FN (R07660, EC 2.1.2.13). Catalysed by UDP-4-amino-4-deoxy-L-arabinose formyltransferase / UDP-glucuronic acid dehydrogenase (UDP-4-keto-hexauronic acid decarboxylating): YPN_1874.
5) UDP-L-Ara4FN => Undecaprenyl phosphate alpha-L-Ara4FN. UDP-L-Ara4FN + di-trans,poly-cis-Undecaprenyl phosphate <=> Undecaprenyl phosphate alpha-L-Ara4FN + UDP (R07661, EC 2.4.2.53). Catalysed by undecaprenyl-phosphate 4-deoxy-4-formamido-L-arabinose transferase: YPN_1875.
6) Undecaprenyl phosphate alpha-L-Ara4FN => Undecaprenyl phosphate alpha-L-Ara4N. Undecaprenyl phosphate alpha-L-Ara4FN + H2O <=> Undecaprenyl phosphate alpha-L-Ara4N + Formate (R07662, EC 3.5.1.-). Catalysed by undecaprenyl phosphate-alpha-L-ara4FN deformylase: YPN_1873.

dTDP-D-Fuc4NAc biosynthesis, Glc-1P => dTDP-D-Fuc4NAc (module M01025, complete in this genome):
1) D-Glucose 1-phosphate => dTDP-glucose. dTTP + D-Glucose 1-phosphate <=> Diphosphate + dTDP-glucose (R02328, EC 2.7.7.24). Catalysed by glucose-1-phosphate thymidylyltransferase: YPN_0102.
2) dTDP-glucose => dTDP-4-oxo-6-deoxy-D-glucose. dTDP-glucose <=> dTDP-4-oxo-6-deoxy-D-glucose + H2O (R06513, EC 4.2.1.46). Catalysed by dTDP-glucose 4,6-dehydratase: YPN_0101.
3) dTDP-4-oxo-6-deoxy-D-glucose => dTDP-4-amino-4,6-dideoxy-D-galactose. dTDP-4-amino-4,6-dideoxy-D-galactose + 2-Oxoglutarate <=> dTDP-4-oxo-6-deoxy-D-glucose + L-Glutamate (R04438, EC 2.6.1.59). Catalysed by dTDP-4-amino-4,6-dideoxygalactose transaminase: YPN_0104.
4) dTDP-4-amino-4,6-dideoxy-D-galactose => dTDP-4-acetamido-4,6-dideoxy-alpha-D-galactose. Acetyl-CoA + dTDP-4-amino-4,6-dideoxy-D-galactose <=> CoA + dTDP-4-acetamido-4,6-dideoxy-alpha-D-galactose (R10142, EC 2.3.1.210). Catalysed by dTDP-4-amino-4,6-dideoxy-D-galactose acyltransferase: YPN_0103.

UDP-Glc biosynthesis, Glc => UDP-Glc (module M00549, complete in this genome):
1) alpha-D-Glucose => alpha-D-Glucose 6-phosphate. ATP + alpha-D-Glucose <=> ADP + alpha-D-Glucose 6-phosphate (R01786, EC 2.7.1.2). Catalysed by glucokinase: YPN_1405.
2) alpha-D-Glucose 6-phosphate => D-Glucose 1-phosphate. D-Glucose 1-phosphate <=> alpha-D-Glucose 6-phosphate (R00959, EC 5.4.2.2). Catalysed by phosphoglucomutase: YPN_1171.
3) D-Glucose 1-phosphate => UDP-glucose. UTP + D-Glucose 1-phosphate <=> Diphosphate + UDP-glucose (R00289, EC 2.7.7.9). Catalysed by UTP--glucose-1-phosphate uridylyltransferase: YPN_2440, YPN_2441.

GDP-Man biosynthesis, Fru-6P => GDP-Man (module M01000, complete in this genome):
1) D-Fructose 6-phosphate <=> D-Mannose 6-phosphate. D-Mannose 6-phosphate <=> D-Fructose 6-phosphate (R00772, EC 5.3.1.8). Catalysed by mannose-6-phosphate isomerase: YPN_1735.
2) D-Mannose 6-phosphate <=> D-Mannose 1-phosphate (R01818, EC 5.4.2.8). Catalysed by phosphomannomutase: YPN_0990, YPN_2073.
3) D-Mannose 1-phosphate => GDP-mannose. GTP + D-Mannose 1-phosphate <=> Diphosphate + GDP-mannose (R00885, EC 2.7.7.13). Catalysed by mannose-1-phosphate guanylyltransferase: YPN_0988.

UDP-Gal biosynthesis, Gal => UDP-Gal (module M00554, complete in this genome):
1) alpha-D-Galactose => alpha-D-Galactose 1-phosphate. ATP + alpha-D-Galactose <=> ADP + alpha-D-Galactose 1-phosphate (R01092, EC 2.7.1.6). Catalysed by galactokinase: YPN_2863.
2) alpha-D-Galactose 1-phosphate => UDP-alpha-D-galactose. UDP-glucose + alpha-D-Galactose 1-phosphate <=> D-Glucose 1-phosphate + UDP-alpha-D-galactose (R00955, EC 2.7.7.12). Catalysed by UDPglucose--hexose-1-phosphate uridylyltransferase: YPN_2862.

GDP-L-Fuc biosynthesis, GDP-Man => GDP-L-Fuc (module M01016, complete in this genome):
1) GDP-mannose => GDP-4-dehydro-6-deoxy-D-mannose. GDP-mannose <=> GDP-4-dehydro-6-deoxy-D-mannose + H2O (R00888, EC 4.2.1.47). Catalysed by GDPmannose 4,6-dehydratase: YPN_0985, YPN_0986.
2) GDP-4-dehydro-6-deoxy-D-mannose => GDP-L-fucose. GDP-L-fucose + NADP+ <=> GDP-4-dehydro-6-deoxy-D-mannose + NADPH + H+ (R05692, EC 1.1.1.271). Catalysed by GDP-L-fucose synthase: YPN_0987.

UDP-ManNAcA biosynthesis, UDP-GlcNAc => UDP-ManNAcA (module M01014, complete in this genome):
1) UDP-N-acetyl-alpha-D-glucosamine <=> UDP-N-acetyl-D-mannosamine (R00420, EC 5.1.3.14). Catalysed by UDP-N-acetylglucosamine 2-epimerase (non-hydrolysing): YPN_0099.
2) UDP-N-acetyl-D-mannosamine => UDP-N-acetyl-D-mannosaminouronate. UDP-N-acetyl-D-mannosamine + 2 NAD+ + H2O <=> UDP-N-acetyl-D-mannosaminouronate + 2 NADH + 2 H+ (R03317, EC 1.1.1.336). Catalysed by UDP-N-acetyl-D-mannosaminuronic acid dehydrogenase: YPN_0100.

CDP-Tyv biosynthesis, Glc-1P => CDP-Par => CDP-Tyv (module M01029, partly present):
1) D-Glucose 1-phosphate => CDP-glucose. CTP + D-Glucose 1-phosphate <=> Diphosphate + CDP-glucose (R00956, EC 2.7.7.33). Catalysed by glucose-1-phosphate cytidylyltransferase: YPN_0974.
2) CDP-glucose => CDP-4-dehydro-6-deoxy-D-glucose. CDP-glucose <=> CDP-4-dehydro-6-deoxy-D-glucose + H2O (R02426, EC 4.2.1.45). Catalysed by CDP-glucose 4,6-dehydratase: YPN_0976.
3) CDP-4-dehydro-6-deoxy-D-glucose => CDP-4-dehydro-3,6-dideoxy-D-glucose. CDP-4-dehydro-3,6-dideoxy-D-glucose + NAD+ + H2O <=> CDP-4-dehydro-6-deoxy-D-glucose + NADH + H+ (R03391, EC 1.17.1.1). Catalysed by CDP-4-dehydro-6-deoxyglucose reductase, E3: YPN_0973; CDP-4-dehydro-6-deoxyglucose reductase, E1: YPN_0977. Alternatively: CDP-4-dehydro-3,6-dideoxy-D-glucose + NADP+ + H2O <=> CDP-4-dehydro-6-deoxy-D-glucose + NADPH + H+ (R03392, EC 1.17.1.1). Catalysed by CDP-4-dehydro-6-deoxyglucose reductase, E3: YPN_0973; CDP-4-dehydro-6-deoxyglucose reductase, E1: YPN_0977.
4) CDP-4-dehydro-3,6-dideoxy-D-glucose => CDP-3,6-dideoxy-D-glucose. CDP-3,6-dideoxy-D-glucose + NADP+ <=> CDP-4-dehydro-3,6-dideoxy-D-glucose + NADPH + H+ (R04265, EC 1.1.1.342). Catalysed by CDP-paratose synthetase: YPN_0978.
5) CDP-3,6-dideoxy-D-glucose => CDP-3,6-dideoxy-D-mannose. Reaction R04266. No gene is listed for this step.

GDP-DDmanHep biosynthesis, sedoheptulose-7P => GDP-DDmanHep (module M01028, partly present):
1) Sedoheptulose 7-phosphate <=> D-glycero-alpha-D-manno-Heptose 7-phosphate (R09769, EC 5.3.1.28). Catalysed by D-sedoheptulose 7-phosphate isomerase: YPN_0851.
2) D-glycero-alpha-D-manno-Heptose 7-phosphate => D-glycero-alpha-D-manno-Heptose 1,7-bisphosphate. Reaction R09770. No gene is listed for this step.
3) D-glycero-alpha-D-manno-Heptose 1,7-bisphosphate => D-glycero-alpha-D-manno-Heptose 1-phosphate. D-glycero-alpha-D-manno-Heptose 1,7-bisphosphate + H2O <=> D-glycero-alpha-D-manno-Heptose 1-phosphate + Orthophosphate (R09771, EC 3.1.3.83). Catalysed by D-glycero-D-manno-heptose 1,7-bisphosphate phosphatase: YPN_2925.
4) D-glycero-alpha-D-manno-Heptose 1-phosphate => GDP-D-glycero-alpha-D-manno-heptose. Reaction R09772. No gene is listed for this step.

Further reactions:
- 1,6-Anhydro-N-acetyl-beta-muramate => N-Acetylmuramic acid 6-phosphate. ATP + 1,6-Anhydro-N-acetyl-beta-muramate + H2O <=> ADP + N-Acetylmuramic acid 6-phosphate (R12755, EC 2.7.1.170). Catalysed by anhydro-N-acetylmuramic acid kinase: YPN_1829.
- UDP-glucose <=> UDP-alpha-D-galactose (R00291, EC 5.1.3.2). Catalysed by UDP-glucose 4-epimerase: YPN_2861.
- D-Glucose 1-phosphate => ADP-glucose. ATP + D-Glucose 1-phosphate <=> Diphosphate + ADP-glucose (R00948, EC 2.7.7.27). Catalysed by glucose-1-phosphate adenylyltransferase: YPN_3588.
- alpha-D-Glucose 6-phosphate <=> D-Fructose 6-phosphate (R13199, EC 5.3.1.9). Catalysed by glucose-6-phosphate isomerase: YPN_0023.
- D-Fructose => D-Fructose 6-phosphate. ATP + D-Fructose <=> ADP + D-Fructose 6-phosphate (R00760, EC 2.7.1.4). Catalysed by fructokinase: YPN_0881.

Modules complete in this genome:
- CMP-KDO biosynthesis, ribulose-5P => CMP-KDO (M00063)
- ADP-LDmanHep biosynthesis, sedoheptulose-7P => ADP-LDmanHep (M00064)
- UDP-Glc biosynthesis, Glc => UDP-Glc (M00549)
- Und-P-alpha-L-Ara4N biosynthesis, UDP-Glc => UDP-L-Ara4FN => Und-P-alpha-L-Ara4N (M00761)
- UDP-Gal biosynthesis, Gal => UDP-Gal (M00554)
- UDP-GlcNAc biosynthesis, prokaryotes, Fru-6P => UDP-GlcNAc (M00909)
- UDP-MurNAc biosynthesis, Fru-6P => UDP-MurNAc (M00995)
- GDP-L-Fuc biosynthesis, GDP-Man => GDP-L-Fuc (M01016)
- UDP-ManNAcA biosynthesis, UDP-GlcNAc => UDP-ManNAcA (M01014)
- dTDP-D-Fuc4NAc biosynthesis, Glc-1P => dTDP-D-Fuc4NAc (M01025)
- GDP-Man biosynthesis, Fru-6P => GDP-Man (M01000)
